Pathway: Carbon metabolism - Campylobacter californiensis
KEGG pathway ccaq01200
Organism: Campylobacter californiensis (Prokaryotes > Bacteria > Campylobacterota > Campylobacter)
Genes are placed on KEGG's reference pathway by orthology. The organism may not use every step.
Class: Pathway map

Carbon metabolism is the most basic aspect of life. This map presents an overall view of central carbon metabolism, where the number of carbons is shown for each compound denoted by a circle, excluding a cofactor (CoA, CoM, THF, or THMPT) that is replaced by an asterisk. The map contains carbon utilization pathways of glycolysis (map00010), pentose phosphate pathway (map00030), and citrate cycle (map00020), and six known carbon fixation pathways (map00710 and map00720) as well as some pathways of methane metabolism (map00680). The six carbon fixation pathways are: (1) reductive pentose phosphate cycle (Calvin cycle) in plants and cyanobacteria that perform oxygenic photosynthesis, (2) reductive citrate cycle in photosynthetic green sulfur bacteria and some chemolithoautotrophs, (3) 3-hydroxypropionate bi-cycle in photosynthetic green nonsulfur bacteria, two variants of 4-hydroxybutyrate pathways in Crenarchaeota called (4) hydroxypropionate-hydroxybutyrate cycle and (5) dicarboxylate-hydroxybutyrate cycle, and (6) reductive acetyl-CoA pathway in methanogenic bacteria.

Glycolysis, core module involving three-carbon compounds (module M00002, complete in this genome)
(1) Glycerone phosphate <=> D-Glyceraldehyde 3-phosphate. D-Glyceraldehyde 3-phosphate <=> Glycerone phosphate (R01015, EC 5.3.1.1). Catalysed by triosephosphate isomerase (TIM): tpiA (CCAL_0294).
(2) D-Glyceraldehyde 3-phosphate <=> 3-Phospho-D-glyceroyl phosphate. D-Glyceraldehyde 3-phosphate + Orthophosphate + NAD+ <=> 3-Phospho-D-glyceroyl phosphate + NADH + H+ (R01061, EC 1.2.1.12). Catalysed by glyceraldehyde 3-phosphate dehydrogenase (phosphorylating): gapA (CCAL_0292).
(3) 3-Phospho-D-glyceroyl phosphate <=> 3-Phospho-D-glycerate. ATP + 3-Phospho-D-glycerate <=> ADP + 3-Phospho-D-glyceroyl phosphate (R01512, EC 2.7.2.3). Catalysed by phosphoglycerate kinase: pgk (CCAL_0293).
(4) 3-Phospho-D-glycerate <=> 2-Phospho-D-glycerate. 2-Phospho-D-glycerate <=> 3-Phospho-D-glycerate (R01518, EC 5.4.2.12). Catalysed by 2,3-bisphosphoglycerate-independent phosphoglycerate mutase: pgm (CCAL_0272).
(5) 2-Phospho-D-glycerate <=> Phosphoenolpyruvate. 2-Phospho-D-glycerate <=> Phosphoenolpyruvate + H2O (R00658, EC 4.2.1.11). Catalysed by enolase 1/2/3: eno (CCAL_1639).
(6) Phosphoenolpyruvate => Pyruvate. ATP + Pyruvate <=> ADP + Phosphoenolpyruvate (R00200, EC 2.7.1.40). Catalysed by pyruvate kinase: pykF (CCAL_0420).

Pentose phosphate pathway, non-oxidative phase, fructose-6P => ribose-5P (module M00007, complete in this genome)
(1) D-Fructose 6-phosphate + D-Glyceraldehyde 3-phosphate <=> D-Erythrose 4-phosphate + D-Xylulose 5-phosphate (R01067, EC 2.2.1.1). Catalysed by transketolase: tkt (CCAL_1672).
(2) D-Erythrose 4-phosphate + D-Fructose 6-phosphate <=> Sedoheptulose 7-phosphate + D-Glyceraldehyde 3-phosphate. Sedoheptulose 7-phosphate + D-Glyceraldehyde 3-phosphate <=> D-Erythrose 4-phosphate + D-Fructose 6-phosphate (R08575, EC 2.2.1.2). Catalysed by transaldolase: tal (CCAL_1525).
(3) Sedoheptulose 7-phosphate + D-Glyceraldehyde 3-phosphate <=> D-Ribose 5-phosphate + D-Xylulose 5-phosphate (R01641, EC 2.2.1.1). Catalysed by transketolase: tkt.
(4) D-Xylulose 5-phosphate <=> D-Ribulose 5-phosphate. D-Ribulose 5-phosphate <=> D-Xylulose 5-phosphate (R01529, EC 5.1.3.1). Catalysed by ribulose-phosphate 3-epimerase: rpe (CCAL_1150).
(5) D-Ribulose 5-phosphate <=> D-Ribose 5-phosphate. D-Ribose 5-phosphate <=> D-Ribulose 5-phosphate (R01056, EC 5.3.1.6). Catalysed by ribose 5-phosphate isomerase B: rpiB (CCAL_0591).

Serine biosynthesis, glycerate-3P => serine (module M00020, complete in this genome)
(1) 3-Phospho-D-glycerate => 3-Phosphonooxypyruvate. 3-Phospho-D-glycerate + NAD+ <=> 3-Phosphonooxypyruvate + NADH + H+ (R01513, EC 1.1.1.95). Catalysed by D-3-phosphoglycerate dehydrogenase / 2-oxoglutarate reductase: serA (CCAL_0555).
(2) 3-Phosphonooxypyruvate => O-Phospho-L-serine. O-Phospho-L-serine + 2-Oxoglutarate <=> 3-Phosphonooxypyruvate + L-Glutamate (R04173, EC 2.6.1.52). Catalysed by phosphoserine aminotransferase: serC (CCAL_1508).
(3) O-Phospho-L-serine => L-Serine. O-Phospho-L-serine + H2O <=> L-Serine + Orthophosphate (R00582, EC 3.1.3.3). Catalysed by phosphoserine phosphatase: serB (CCAL_1526).

Citrate cycle, first carbon oxidation, oxaloacetate => 2-oxoglutarate (module M00010, complete in this genome)
(1) Oxaloacetate + Acetyl-CoA <=> Citrate. Citrate + CoA <=> Acetyl-CoA + H2O + Oxaloacetate (R00351, EC 2.3.3.1). Catalysed by citrate synthase: gltA (CCAL_1588).
(2) Citrate => Isocitrate. Citrate <=> cis-Aconitate + H2O (R01325, EC 4.2.1.3). Catalysed by aconitate hydratase 2 / 2-methylisocitrate dehydratase: acnB (CCAL_0767). Then: Isocitrate <=> cis-Aconitate + H2O (R01900, EC 4.2.1.3). Catalysed by aconitate hydratase 2 / 2-methylisocitrate dehydratase: acnB. Alternatively: Citrate <=> Isocitrate (R01324, EC 4.2.1.3). Catalysed by aconitate hydratase 2 / 2-methylisocitrate dehydratase: acnB.
(3) Isocitrate => 2-Oxoglutarate. Isocitrate + NADP+ <=> Oxalosuccinate + NADPH + H+ (R01899, EC 1.1.1.42). Catalysed by isocitrate dehydrogenase: icd (CCAL_0882). Then: Oxalosuccinate <=> 2-Oxoglutarate + CO2 (R00268, EC 1.1.1.42). Catalysed by isocitrate dehydrogenase: icd. Alternatively: Isocitrate + NADP+ <=> 2-Oxoglutarate + CO2 + NADPH + H+ (R00267, EC 1.1.1.42). Catalysed by isocitrate dehydrogenase: icd.

Cysteine biosynthesis, serine => cysteine (module M00021, complete in this genome)
(1) L-Serine => O-Acetyl-L-serine. L-Serine + Acetyl-CoA <=> O-Acetyl-L-serine + CoA (R00586, EC 2.3.1.30). Catalysed by serine O-acetyltransferase: cysE (CCAL_1157).
(2) O-Acetyl-L-serine + Hydrogen sulfide => L-Cysteine. O-Acetyl-L-serine + Hydrogen sulfide <=> L-Cysteine + Acetate (R00897, EC 2.5.1.47). Catalysed by cysteine synthase: cysK (CCAL_1158).

Phosphate acetyltransferase-acetate kinase pathway, acetyl-CoA => acetate (module M00579, complete in this genome)
(1) Acetyl-CoA <=> Acetyl phosphate. Acetyl-CoA + Orthophosphate <=> CoA + Acetyl phosphate (R00230, EC 2.3.1.8). Catalysed by phosphate acetyltransferase: pta (CCAL_0811).
(2) Acetyl phosphate <=> Acetate. ATP + Acetate <=> ADP + Acetyl phosphate (R00315, EC 2.7.2.1). Catalysed by acetate kinase: ackA (CCAL_0810).

Reductive pentose phosphate cycle (Calvin cycle) (module M00165, partly present)
(1) CO2 + D-Ribulose 1,5-bisphosphate => 3-Phospho-D-glycerate. Reaction R00024. No gene is listed for this step.
(2) 3-Phospho-D-glycerate <=> 3-Phospho-D-glyceroyl phosphate. Reaction R01512 (pgk), as in step 3 of module M00002.
(3) 3-Phospho-D-glyceroyl phosphate <=> D-Glyceraldehyde 3-phosphate. Reaction R01061 (gapA), as in step 2 of module M00002.
(4) D-Glyceraldehyde 3-phosphate <=> Glycerone phosphate. Reaction R01015 (tpiA), as in step 1 of module M00002.
(5) D-Glyceraldehyde 3-phosphate + Glycerone phosphate <=> D-Fructose 1,6-bisphosphate. D-Fructose 1,6-bisphosphate <=> Glycerone phosphate + D-Glyceraldehyde 3-phosphate (R01068, EC 4.1.2.13). Catalysed by fructose-bisphosphate aldolase, class II: fbaA (CCAL_0692).
(6) D-Fructose 1,6-bisphosphate => D-Fructose 6-phosphate. D-Fructose 1,6-bisphosphate + H2O <=> D-Fructose 6-phosphate + Orthophosphate (R00762, EC 3.1.3.11). Catalysed by fructose-1,6-bisphosphatase I: fbp (CCAL_0524).
(7) D-Fructose 6-phosphate + D-Glyceraldehyde 3-phosphate <=> D-Erythrose 4-phosphate + D-Xylulose 5-phosphate. Reaction R01067 (tkt), as in step 1 of module M00007.
(8) D-Erythrose 4-phosphate + Glycerone phosphate => Sedoheptulose 1,7-bisphosphate. Sedoheptulose 1,7-bisphosphate <=> Glycerone phosphate + D-Erythrose 4-phosphate (R01829, EC 4.1.2.13). Catalysed by fructose-bisphosphate aldolase, class II: fbaA.
(9) From the product of step 7: D-Erythrose 4-phosphate + D-Fructose 6-phosphate <=> Sedoheptulose 7-phosphate + D-Glyceraldehyde 3-phosphate. Reaction R08575 (tal), as in step 2 of module M00007.
(10) From the product of step 8: Sedoheptulose 1,7-bisphosphate => Sedoheptulose 7-phosphate. Reaction R01845. No gene is listed for this step.
(11) Sedoheptulose 7-phosphate + D-Glyceraldehyde 3-phosphate <=> D-Ribose 5-phosphate + D-Xylulose 5-phosphate. Reaction R01641 (tkt), as in step 3 of module M00007.
(12) D-Ribose 5-phosphate <=> D-Ribulose 5-phosphate. Reaction R01056 (rpiB), as in step 5 of module M00007.
(13) From the product of step 11: D-Xylulose 5-phosphate <=> D-Ribulose 5-phosphate. Reaction R01529 (rpe), as in step 4 of module M00007.
(14) D-Ribulose 5-phosphate => D-Ribulose 1,5-bisphosphate. Reaction R01523. No gene is listed for this step.

Citrate cycle (TCA cycle, Krebs cycle) (module M00009, partly present)
(1) Acetyl-CoA + Oxaloacetate <=> Citrate. Reaction R00351 (gltA), as in step 1 of module M00010.
(2) Citrate => Isocitrate. Reaction R01325 (acnB), as in step 2 of module M00010. Then: Reaction R01900 (acnB), as in step 2 of module M00010. Alternatively: Reaction R01324 (acnB), as in step 2 of module M00010.
(3) Isocitrate => 2-Oxoglutarate. Reaction R01899 (icd), as in step 3 of module M00010. Then: Reaction R00268 (icd), as in step 3 of module M00010. Alternatively: Reaction R00267 (icd), as in step 3 of module M00010.
(4) 2-Oxoglutarate + Enzyme N6-(lipoyl)lysine => [Dihydrolipoyllysine-residue succinyltransferase] S-succinyldihydrolipoyllysine. Reaction R00621 then R03316 or R01700. No gene is listed for this step.
(5) [Dihydrolipoyllysine-residue succinyltransferase] S-succinyldihydrolipoyllysine => Succinyl-CoA + Enzyme N6-(dihydrolipoyl)lysine. Reaction R02570. No gene is listed for this step.
(6) Enzyme N6-(dihydrolipoyl)lysine => Enzyme N6-(lipoyl)lysine. Reaction R07618. No gene is listed for this step.
* Alternative to steps 4-5: 2-Oxoglutarate <=> Succinyl-CoA. 2 Reduced ferredoxin + Succinyl-CoA + CO2 + 2 H+ <=> 2 Oxidized ferredoxin + 2-Oxoglutarate + CoA (R01197, EC 1.2.7.11, 1.2.7.3). Catalysed by 2-oxoglutarate/2-oxoacid ferredoxin oxidoreductase subunit alpha: oorA (CCAL_0887); 2-oxoglutarate/2-oxoacid ferredoxin oxidoreductase subunit beta: oorB (CCAL_0888); 2-oxoglutarate ferredoxin oxidoreductase subunit delta: oorD (CCAL_0886); 2-oxoglutarate ferredoxin oxidoreductase subunit gamma: oorC (CCAL_0889).
(7) Succinyl-CoA <=> Succinate. ATP + Succinate + CoA <=> ADP + Orthophosphate + Succinyl-CoA (R00405, EC 6.2.1.5). Catalysed by succinyl-CoA synthetase alpha subunit: sucD (CCAL_0885); succinyl-CoA synthetase beta subunit: sucC (CCAL_0884).
(8) Succinate <=> Fumarate. Quinone + Succinate <=> Hydroquinone + Fumarate (R02164, EC 1.3.5.1). Catalysed by succinate dehydrogenase iron-sulfur subunit: mfrB1 (CCAL_0389), mfrB2 (CCAL_1405); succinate dehydrogenase cytochrome b subunit: mfrE1 (CCAL_0388), mfrE2 (CCAL_1404).
(9) Fumarate <=> (S)-Malate. (S)-Malate <=> Fumarate + H2O (R01082, EC 4.2.1.2). Catalysed by fumarate hydratase subunit alpha: CCAL_1650; fumarate hydratase subunit beta: CCAL_1649.
(10) (S)-Malate => Oxaloacetate. (S)-Malate + NAD+ <=> Oxaloacetate + NADH + H+ (R00342, EC 1.1.1.37). Catalysed by malate dehydrogenase: mdh (CCAL_0883). Alternatively: (S)-Malate + Quinone <=> Oxaloacetate + Hydroquinone (R00361, EC 1.1.5.4). Catalysed by malate dehydrogenase (quinone): mqo (CCAL_1476).

Reductive citrate cycle (Arnon-Buchanan cycle) (module M00173, partly present)
(1) Acetyl-CoA <=> Pyruvate. 2 Reduced ferredoxin + Acetyl-CoA + CO2 + 2 H+ <=> 2 Oxidized ferredoxin + Pyruvate + CoA (R01196, EC 1.2.7.1, 1.2.7.11). Catalysed by 2-oxoglutarate/2-oxoacid ferredoxin oxidoreductase subunit alpha: oorA; 2-oxoglutarate/2-oxoacid ferredoxin oxidoreductase subunit beta: oorB; pyruvate-ferredoxin/flavodoxin oxidoreductase: por (CCAL_0225). Alternatively: Pyruvate + CoA + Oxidized flavodoxin <=> Acetyl-CoA + CO2 + Reduced flavodoxin (R10866, EC 1.2.8.1). Catalysed by pyruvate-ferredoxin/flavodoxin oxidoreductase: por.
(2) Pyruvate => Phosphoenolpyruvate. Reaction R00199 or R00206. No gene is listed for this step.
(3) Phosphoenolpyruvate => Oxaloacetate. Reaction R00345. No gene is listed for this step.
* Alternative to steps 2-3: Pyruvate => Oxaloacetate. ATP + Pyruvate + HCO3- <=> ADP + Orthophosphate + Oxaloacetate (R00344, EC 6.4.1.1). Catalysed by pyruvate carboxylase subunit B: oadA (CCAL_0501).
(4) Oxaloacetate <=> (S)-Malate. Reaction R00342 (mdh), as in step 10 of module M00009.
(5) (S)-Malate <=> Fumarate. Reaction R01082 (CCAL_1650, CCAL_1649), as in step 9 of module M00009.
(6) Fumarate <=> Succinate. Reaction R02164 (mfrB1, mfrB2, mfrE1, mfrE2), as in step 8 of module M00009.
(7) Succinate <=> Succinyl-CoA. Reaction R00405 (sucD, sucC), as in step 7 of module M00009.
(8) Succinyl-CoA <=> 2-Oxoglutarate. Reaction R01197 (oorA, oorB, oorD, oorC), as in the alternative to steps 4-5 of module M00009.
(9) 2-Oxoglutarate <=> Isocitrate. Reaction R00267 (icd), as in step 3 of module M00010.
(10) Isocitrate => cis-Aconitate. Reaction R01900 (acnB), as in step 2 of module M00010.
(11) cis-Aconitate => Citrate. Reaction R01325 (acnB), as in step 2 of module M00010.
(12) Citrate => (3S)-Citryl-CoA. Reaction R01322. No gene is listed for this step.
(13) (3S)-Citryl-CoA => Oxaloacetate + Acetyl-CoA. Reaction R00354. No gene is listed for this step.

Further reactions
* Acetyl-CoA => Malonyl-CoA. ATP + Acetyl-CoA + HCO3- <=> ADP + Orthophosphate + Malonyl-CoA (R00742, EC 6.4.1.2). Catalysed by acetyl-CoA carboxylase, biotin carboxylase subunit: accC (CCAL_1604); acetyl-CoA carboxylase carboxyl transferase subunit beta: accD (CCAL_0337); acetyl-CoA carboxylase biotin carboxyl carrier protein: accB (CCAL_1603).
* alpha-D-Glucose 6-phosphate <=> D-Fructose 6-phosphate (R13199, EC 5.3.1.9). Catalysed by glucose-6-phosphate isomerase: pgi (CCAL_1391).
* Glycine => L-Serine. 5,10-Methylenetetrahydrofolate + Glycine + H2O <=> Tetrahydrofolate + L-Serine (R00945, EC 2.1.2.1). Catalysed by glycine hydroxymethyltransferase: glyA (CCAL_0416).
* Coenzyme M 7-mercaptoheptanoylthreonine-phosphate heterodisulfide => Coenzyme B + Coenzyme M. Coenzyme B + Coenzyme M + 2 Reduced ferredoxin + 2 CO2 + 2 H+ <=> Coenzyme M 7-mercaptoheptanoylthreonine-phosphate heterodisulfide + 2 Oxidized ferredoxin + 2 Formate (R11944, EC 1.8.98.6). Catalysed by formate dehydrogenase (coenzyme F420) alpha subunit: fdhH (CCAL_0266).
* Formate + Tetrahydrofolate => 10-Formyltetrahydrofolate. Tetrahydrofolate + Formate + ATP <=> ADP + Orthophosphate + 10-Formyltetrahydrofolate (R00943, EC 6.3.4.3). Catalysed by formate--tetrahydrofolate ligase: fhs (CCAL_0348).
* 10-Formyltetrahydrofolate => 5,10-Methenyltetrahydrofolate. 5,10-Methenyltetrahydrofolate + H2O <=> 10-Formyltetrahydrofolate + H+ (R01655, EC 3.5.4.9). Catalysed by methylenetetrahydrofolate dehydrogenase (NADP+) / methenyltetrahydrofolate cyclohydrolase: folD (CCAL_0594).
* 5,10-Methenyltetrahydrofolate => 5,10-Methylenetetrahydrofolate. 5,10-Methylenetetrahydrofolate + NADP+ <=> 5,10-Methenyltetrahydrofolate + NADPH (R01220, EC 1.5.1.5). Catalysed by methylenetetrahydrofolate dehydrogenase (NADP+) / methenyltetrahydrofolate cyclohydrolase: folD.
* Oxaloacetate => Phosphoenolpyruvate. ATP + Oxaloacetate <=> ADP + Phosphoenolpyruvate + CO2 (R00341, EC 4.1.1.49). Catalysed by phosphoenolpyruvate carboxykinase (ATP): pckA (CCAL_0503).
* (S)-Malate <=> Pyruvate + CO2. (S)-Malate + NADP+ <=> Pyruvate + CO2 + NADPH + H+ (R00216, EC 1.1.1.40). Catalysed by malate dehydrogenase (oxaloacetate-decarboxylating)(NADP+): mez (CCAL_1607).
* D-Ribose 5-phosphate <=> 5-Phospho-alpha-D-ribose 1-diphosphate. ATP + D-Ribose 5-phosphate <=> AMP + 5-Phospho-alpha-D-ribose 1-diphosphate (R01049, EC 2.7.6.1). Catalysed by ribose-phosphate pyrophosphokinase: prs (CCAL_0387).
* (Z)-But-2-ene-1,2,3-tricarboxylate <=> (2S,3R)-3-Hydroxybutane-1,2,3-tricarboxylate. (2S,3R)-3-Hydroxybutane-1,2,3-tricarboxylate <=> (Z)-But-2-ene-1,2,3-tricarboxylate + H2O (R04425, EC 4.2.1.99). Catalysed by aconitate hydratase 2 / 2-methylisocitrate dehydratase: acnB.
* alpha-D-Glucose 6-phosphate <=> beta-D-Fructose 6-phosphate (R02740, EC 5.3.1.9). Catalysed by glucose-6-phosphate isomerase: pgi.
* L-Serine => Ammonia + Pyruvate. L-Serine <=> Pyruvate + Ammonia (R00220, EC 4.3.1.19). Catalysed by threonine dehydratase: ilvA (CCAL_0773).
* Formate => CO2. Formate + NAD+ <=> H+ + CO2 + NADH (R00519, EC 1.17.1.9). Catalysed by formate dehydrogenase major subunit: fdhA (CCAL_1552), fdhF (CCAL_1577); formate dehydrogenase iron-sulfur subunit: fdhB (CCAL_1551), fdhG (CCAL_1576); formate dehydrogenase subunit gamma: CCAL_1498, fdhC (CCAL_1550).
* Formate => CO2. Formate + Coenzyme F420 <=> CO2 + Reduced coenzyme F420 (R10797, EC 1.17.98.3). Catalysed by formate dehydrogenase (coenzyme F420) alpha subunit: fdhH.

Modules complete in this genome
* Serine biosynthesis, glycerate-3P => serine (M00020)
* Cysteine biosynthesis, serine => cysteine (M00021)
* Citrate cycle, first carbon oxidation, oxaloacetate => 2-oxoglutarate (M00010)
* Glycolysis, core module involving three-carbon compounds (M00002)
* PRPP biosynthesis, ribose-5P => PRPP (M00005)
* Pentose phosphate pathway, non-oxidative phase, fructose-6P => ribose-5P (M00007)
* Phosphate acetyltransferase-acetate kinase pathway, acetyl-CoA => acetate (M00579)
* Pyruvate oxidation, pyruvate => acetyl-CoA (M00307)
